One subsystem of EMBL GEMs Prevotella albensis DSM 11370 JCM 12258, a genome-scale metabolic model of Prevotella albensis DSM 11370 JCM 12258: 3 reactions and 3 genes.
The model file names no subsystems; reactions are grouped by the subsystem or pathway that their identifiers have in BiGG, VMH, KEGG or MetaCyc, so a group may be only a fragment of its pathway.

1. Arabinose reductase, EC 1.1.1.2, 1.1.1.21
   L-Arabinose + H+ + NADPH <=> NADP+ + L Arabinitol  (cytosol)
   Genes: WP_081657256.1

2. Inositol catabolic reactions  lumped
   ATP + 2-Inosose => ADP + Dihydroxyacetone phosphate + 2 H+ + Malonate semialdehyde  (cytosol)

3. Alpha N arabinofuranosidase
   3 H2O + Alpha L Arabinan => 3 L-Arabinose  (extracellular space)
   Genes: WP_024989905.1 or WP_027452502.1

Subsystem: Carbohydrates and related molecules